Purine and Pyrimidine Biosynthesis in an organism or community that the file does not name
Subsystem of 644_or_mb1_mdr_rdr_dp_mb2_lib_bz_fix (JorgeAEP/JorgeEspejel_MasterThesis), a genome-scale metabolic model of an organism or community that the file does not name. It holds 29 reactions and 34 genes.
The model file names no subsystems; reactions are grouped by the subsystem or pathway that their identifiers have in BiGG, VMH, KEGG or MetaCyc, so a group may be only a fragment of its pathway.

- 5-amino-1-(5-phospho-D-ribosyl)imidazole-4-carboxylate ⇌ 5-phosphoribosyl-5-carboxyaminoimidazole in the cytosol. Phosphoribosylaminoimidazole carboxylase (mutase rxn) (EC 5.4.99.18), encoded by JMCDPC_00030. Rhea 13193, 13194; KEGG R07405; MetaNetX MNXR95645.
- L-Aspartate + Carbamoyl phosphate → N-Carbamoyl-L-aspartate + H+ + Phosphate in the cytosol. Aspartate carbamoyltransferase (EC 2.1.3.2), encoded by JMCDPC_04338 and JMCDPC_04339. Rhea 20013, 20014; KEGG R01397; MetaNetX MNXR96080.
- (S)-Dihydroorotate + H2O ⇌ N-Carbamoyl-L-aspartate + H+ in the cytosol. Dihydroorotase (EC 3.5.2.3), encoded by JMCDPC_00592 or JMCDPC_01194. Rhea 24296, 24297; KEGG R01993; MetaNetX MNXR97428.
- ATP + L-Glutamine + H2O + UTP → ADP + CTP + L-Glutamate + 2 H+ + Phosphate in the cytosol. CTP synthase (glutamine) (EC 6.3.4.2), encoded by JMCDPC_02181. Rhea 26426, 26427; KEGG R00573; MetaNetX MNXR96945.
- (S)-Dihydroorotate + Ubiquinone-8 → Orotate + Ubiquinol-8 in the cytosol. Dihydoorotic acid dehydrogenase (quinone8), encoded by JMCDPC_02808. Rhea 28687, 28688; MetaNetX MNXR97418.
- Orotate + 5-Phospho-alpha-D-ribose 1-diphosphate → Orotidine 5'-phosphate + Diphosphate in the cytosol. Orotate phosphoribosyltransferase (EC 2.4.2.10), encoded by JMCDPC_00701. Rhea 10380, 10381; KEGG R01870; MetaNetX MNXR102231.
- H+ + Orotidine 5'-phosphate → CO2 + UMP in the cytosol. Orotidine-5'-phosphate decarboxylase (EC 4.1.1.23), encoded by JMCDPC_00245. Rhea 11596, 11597; KEGG R00965; MetaNetX MNXR102190.
- (S)-Dihydroorotate + Menaquinone 8 → Menaquinol 8 + Orotate in the cytosol. Dihydroorotic acid (menaquinone-8), encoded by JMCDPC_02808. Rhea 29199, 29200; MetaNetX MNXR97421.
- (S)-Dihydroorotate + O2 → Hydrogen peroxide + Orotate in the cytosol. Dihydoorotic acid dehydrogenase  irreversible (EC 1.3.99.11), encoded by JMCDPC_03048. Rhea 15441, 15442; MetaNetX MNXR97426.
- L-Glutamine + H2O + 5-Phospho-alpha-D-ribose 1-diphosphate → L-Glutamate + Diphosphate + 5-Phospho-beta-D-ribosylamine in the cytosol. Glutamine phosphoribosyldiphosphate amidotransferase (EC 2.4.2.14), encoded by JMCDPC_03367 or JMCDPC_04959. Rhea 14905, 14906; KEGG R01072; MetaNetX MNXR100287.
- ATP + Glycine + 5-Phospho-beta-D-ribosylamine ⇌ ADP + N1-(5-Phospho-D-ribosyl)glycinamide + H+ + Phosphate in the cytosol. Phosphoribosylglycinamide synthase (EC 6.3.4.13), encoded by JMCDPC_03173 or JMCDPC_04146. KEGG R04144; MetaNetX MNXR103139.
- 10-Formyltetrahydrofolate + N1-(5-Phospho-D-ribosyl)glycinamide ⇌ N2-Formyl-N1-(5-phospho-D-ribosyl)glycinamide + H+ + 5,6,7,8-Tetrahydrofolate in the cytosol. Phosphoribosylglycinamide formyltransferase (EC 2.1.2.2), encoded by JMCDPC_04075. Rhea 15053, 15054; KEGG R04325; MetaNetX MNXR99623.
- ATP + N2-Formyl-N1-(5-phospho-D-ribosyl)glycinamide + L-Glutamine + H2O → ADP + 2-(Formamido)-N1-(5-phospho-D-ribosyl)acetamidine + L-Glutamate + 2 H+ + Phosphate in the cytosol. Phosphoribosylformylglycinamidine synthase (EC 6.3.5.3), encoded by JMCDPC_02470. Rhea 17129, 17130; MetaNetX MNXR138721.
- ATP + 2-(Formamido)-N1-(5-phospho-D-ribosyl)acetamidine → ADP + 5-amino-1-(5-phospho-D-ribosyl)imidazole + H+ + Phosphate in the cytosol. Phosphoribosylaminoimidazole synthase (EC 6.3.3.1), encoded by JMCDPC_01641. Rhea 23032, 23033; MetaNetX MNXR138720.
- 5-amino-1-(5-phospho-D-ribosyl)imidazole + ATP + Bicarbonate → 5-phosphoribosyl-5-carboxyaminoimidazole + ADP + H+ + Phosphate in the cytosol. Phosphoribosylaminoimidazole carboxylase (EC 6.3.4.18), encoded by JMCDPC_00031. Rhea 19317, 19318; MetaNetX MNXR95644.
- 10-Formyltetrahydrofolate + 5-Amino-1-(5-Phospho-D-ribosyl)imidazole-4-carboxamide ⇌ 5-Formamido-1-(5-phospho-D-ribosyl)imidazole-4-carboxamide + 5,6,7,8-Tetrahydrofolate in the cytosol. Phosphoribosylaminoimidazolecarboxamide formyltransferase (EC 2.1.2.3), encoded by JMCDPC_04355. Rhea 22192, 22193; KEGG R04560; MetaNetX MNXR95639.
- H2O + IMP ⇌ 5-Formamido-1-(5-phospho-D-ribosyl)imidazole-4-carboxamide in the cytosol. IMP cyclohydrolase (EC 2.1.2.3, 3.5.4.10), encoded by JMCDPC_04355. Rhea 18445, 18446; KEGG R01127; MetaNetX MNXR100783.
- ATP + Formate + N1-(5-Phospho-D-ribosyl)glycinamide → ADP + N2-Formyl-N1-(5-phospho-D-ribosyl)glycinamide + H+ + Phosphate in the cytosol. GAR transformylase-T (EC 2.1.2.-), no gene assigned. Rhea 24829, 24830; KEGG R06974; MetaNetX MNXR100042.
- 5-amino-1-(5-phospho-D-ribosyl)imidazole-4-carboxylate + L-Aspartate + ATP → (S)-2-[5-Amino-1-(5-phospho-D-ribosyl)imidazole-4-carboxamido]succinate + ADP + H+ + Phosphate in the cytosol. Phosphoribosylaminoimidazolesuccinocarboxamide synthase (EC 6.3.2.6), encoded by JMCDPC_00027. Rhea 22628, 22629; KEGG R04591; MetaNetX MNXR108987.
- (S)-2-[5-Amino-1-(5-phospho-D-ribosyl)imidazole-4-carboxamido]succinate ⇌ 5-Amino-1-(5-Phospho-D-ribosyl)imidazole-4-carboxamide + Fumarate in the cytosol. Adenylosuccinate lyase (EC 4.3.2.2), encoded by JMCDPC_00195 or JMCDPC_03757. Rhea 23920, 23921; KEGG R04559; MetaNetX MNXR108966.
- N6-(1,2-Dicarboxyethyl)-AMP ⇌ AMP + Fumarate in the cytosol. Adenylsuccinate lyase (EC 4.3.2.2), encoded by JMCDPC_00195 or JMCDPC_03757. Rhea 16853, 16854; KEGG R01083; MetaNetX MNXR95493.
- (S)-Dihydroorotate + Fumarate → Orotate + Succinate in the cytosol. Fumarate dependent DHORD (EC 1.3.98.1), encoded by JMCDPC_02808. Rhea 30059, 30060; KEGG R01867; MetaNetX MNXR97425.
- Alpha-D-Ribose 5-phosphate + Uracil ⇌ H2O + Pseudouridine 5 phosphate in the cytosol. YUMP synthetase, encoded by JMCDPC_03496 or (JMCDPC_03496 and JMCDPC_03904) or (JMCDPC_02279 and JMCDPC_02281 and JMCDPC_02303). MetaNetX MNXR103310.
- L-Aspartate + GTP + IMP → N6-(1,2-Dicarboxyethyl)-AMP + GDP + 2 H+ + Phosphate in the cytosol. Adenylosuccinate synthase (EC 6.3.4.4), encoded by JMCDPC_02296. Rhea 15753, 15754; KEGG R01135; MetaNetX MNXR95495.
- DATP + GMP ⇌ DADP + GDP in the cytosol. Guanylate kinase  GMPdATP (EC 2.7.4.8), encoded by JMCDPC_01489. MetaNetX MNXR100145.
- GMP + 2 H+ + NADPH → IMP + NADP+ + Ammonium in the cytosol. GMP reductase (EC 1.7.1.7), encoded by JMCDPC_04029. Rhea 17185, 17186; KEGG R01134; MetaNetX MNXR100382.
- H2O + IMP + NAD+ → H+ + NADH + Xanthosine 5'-phosphate in the cytosol. IMP dehydrogenase (EC 1.1.1.205), encoded by JMCDPC_02001 or JMCDPC_02770 or JMCDPC_03488. Rhea 11708, 11709; KEGG R01130; MetaNetX MNXR100830.
- ATP + Ammonium + Xanthosine 5'-phosphate → AMP + GMP + 2 H+ + Diphosphate in the cytosol. GMP synthase (EC 6.3.5.2), encoded by JMCDPC_03485. Rhea 18301, 18302; KEGG R01230; MetaNetX MNXR100383.
- ATP + L-Glutamine + H2O + Xanthosine 5'-phosphate → AMP + L-Glutamate + GMP + 2 H+ + Diphosphate in the cytosol. GMP synthase (EC 6.3.5.2), encoded by JMCDPC_03485. Rhea 11680, 11681; KEGG R01231; MetaNetX MNXR100384.